# Bacterial secretion system - Methylorubrum extorquens CM4
KEGG pathway mch03070
Organism: Methylorubrum extorquens CM4 (Prokaryotes > Bacteria > Alphaproteobacteria > Methylorubrum)
Derived from the reference map by orthology, which does not show that the pathway is active here.
Class: Environmental Information Processing > Membrane transport

[Genes]
- Mchl_5161: type I secretion outer membrane protein, TolC family [K12340]
- Mchl_0033: putative general secretion pathway protein K [K02460]
- Mchl_4598: protein-export membrane protein SecD [K12257]
- Mchl_4597: protein-export membrane protein SecF [K03074]
- Mchl_4365: preprotein translocase, SecE subunit [K03073]
- Mchl_5125: preprotein translocase, SecG subunit [K03075]
- Mchl_2459: preprotein translocase, SecY subunit [K03076]
- Mchl_4599: preprotein translocase, YajC subunit [K03210]
- Mchl_2630: YidC translocase/secretase [K03217]
- Mchl_1756: preprotein translocase, SecA subunit [K03070; EC 7.4.2.8]
- Mchl_2950: signal recognition particle-docking protein FtsY [K03110]
- Mchl_1838: protein-export protein SecB [K03071]
- Mchl_0662: signal recognition particle protein [K03106; EC 3.6.5.4]
- Mchl_3708: twin-arginine translocation protein, TatA/E family subunit [K03116]
- Mchl_3709: twin-arginine translocation protein, TatB subunit [K03117]
- Mchl_3710: Sec-independent protein translocase, TatC subunit [K03118]
- Mchl_5572: TRAG family protein [K03205; EC 7.4.2.8]
